Carbohydrates and related molecules in an organism or community that the file does not name
Subsystem of SRR9205770.asm1 (Gibbons-Lab/2021_microbiome_course_data), a genome-scale metabolic model of an organism or community that the file does not name. It holds 9 reactions and 8 genes.
The model file names no subsystems; reactions are grouped by the subsystem or pathway that their identifiers have in BiGG, VMH, KEGG or MetaCyc, so a group may be only a fragment of its pathway.

1. Arabinose reductase, EC 1.1.1.2, 1.1.1.21
   L-Arabinose + H+ + Nicotinamide adenine dinucleotide phosphate - reduced <=> L Arabinitol + Nicotinamide adenine dinucleotide phosphate  (cytosol)
   Genes: k141_85_87

2. Galactarate dehydratase, EC 4.2.1.42
   D Galactarate => 5 Dehydro 4 deoxy D glucarate + H2O  (cytosol)
   Genes: k141_11_26

3. 5 dehydro 4 deoxyglucarate dehydratase
   5 Dehydro 4 deoxy D glucarate + H+ => 2 5 Dioxopentanoate + CO2 + H2O  (cytosol)

4. Glyoxalate carboligase, EC 4.1.1.47
   2 Glyoxylate + H+ => 2 Hydroxy 3 oxopropanoate + CO2  (cytosol)
   Genes: k141_41_108

5. 2 hydroxy 3 oxopropionate reductase  NAD, EC 1.1.1.60
   (R)-Glycerate + Nicotinamide adenine dinucleotide <=> 2 Hydroxy 3 oxopropanoate + H+ + Nicotinamide adenine dinucleotide - reduced  (cytosol)

6. Inositol catabolic reactions  lumped
   2-Inosose + ATP => ADP + Dihydroxyacetone phosphate + 2 H+ + Malonate semialdehyde  (cytosol)
   Genes: k141_41_108 and k141_41_70 and k141_71_2

7. Alpha N arabinofuranosidase
   Alpha L Arabinan + 3 H2O => 3 L-Arabinose  (extracellular space)
   Genes: k141_114_78

8. B phosphoglucomutase, EC 5.4.2.6
   Beta D glucose 6 phosphate <=> Beta D Glucose 1 phosphate  (cytosol)
   Genes: k141_101_83

9. Succinate dehydrogenase
   Flavin adenine dinucleotide reduced [cytosol] + 2 H+ [extracellular space] + Menaquinone 7 [cytosol] => Flavin adenine dinucleotide oxidized [cytosol] + 2 H+ [cytosol] + Menaquinol 7 [cytosol]
   Genes: k141_67_22

Genes: k141_85_87, k141_11_26, k141_41_108, k141_41_70, k141_71_2, k141_114_78, k141_101_83, k141_67_22